Inositol phosphate metabolism in an organism or community that the file does not name
Subsystem of EcuniculiEC3 (maureencarey/paradigm), a genome-scale metabolic model of an organism or community that the file does not name. It holds 5 reactions and 9 genes.
The model file names no subsystems; reactions are grouped by the subsystem or pathway that their identifiers have in BiGG, VMH, KEGG or MetaCyc, so a group may be only a fragment of its pathway.

1. 1D-myo-Inositol 3-phosphate phosphohydrolase, EC 3.1.3.25
   H2O + 1D-myo-Inositol 3-phosphate => Myo-Inositol + Phosphate  (cytoplasm)
   Genes: AEWR_081450

2. Phosphatidylinositol-4,5-bisphosphate 5-phosphatase, EC 3.1.3.36
   H2O + Phosphatidylinositol 4,5-bisphosphate => 1-phosphatidyl-1D-myo-inositol 4-phosphate(3-) + Phosphate  (cytoplasm)
   Genes: AEWR_091410 or AEWR_101300

3. Phosphatidylinositol 3-kinase, EC 2.7.1.137, 2.7.1.154
   ATP + 1-phosphatidyl-1D-myo-inositol(1-) => ADP + H+ + 1-phosphatidyl-1D-myo-inositol 3-phosphate(3-)  (cytoplasm)
   Genes: AEWR_100500

4. Phosphatidylinositol 3-phosphate 5-kinase, EC 2.7.1.150
   ATP + 1-phosphatidyl-1D-myo-inositol 3-phosphate(3-) => ADP + H+ + 1-phosphatidyl-1D-myo-inositol 3,5-bisphosphate(5-)  (cytoplasm)
   Genes: AEWR_020460 or AEWR_060460 or AEWR_060930 or AEWR_100130

5. Phosphatidylinositol 4,5-bisphosphate 3-kinase, EC 2.7.1.153
   ATP + Phosphatidylinositol 4,5-bisphosphate => ADP + H+ + 1-phosphatidyl-1D-myo-inositol 3,4,5-trisphosphate(7-)  (cytoplasm)
   Genes: AEWR_110470